MetaCyc:glycolysis IV in an organism or community that the file does not name
Subsystem of Model Exported from COBRA Toolbox (emilpaulitz/PCM), a genome-scale metabolic model of an organism or community that the file does not name. It holds 7 reactions and 48 genes.

- 2-Phosphoglycerate <-> H2O, water + Phosphoenolpyruvate in the chloroplast. 2-phospho-D-glycerate hydro-lyase (phosphoenolpyruvate-forming) (EC 4.2.1.11), encoded by LOC107781796 or LOC107832416 or lcl_NW_015863651.1_prot_XP_016515746.1_28060 or lcl_NW_015907946.1_prot_XP_016458052.1_51719.
- Adenosine 5-diphosphate + Phosphoenolpyruvate + H+, proton -> Adenosine 5-triphosphate + Pyruvate in the chloroplast. Pyr kinase (EC 2.7.1.40), encoded by ((lcl_NW_015832606.1_prot_XP_016504964.1_18350 or lcl_NW_015909863.1_prot_XP_016459971.1_53441) and (lcl_NW_015874192.1_prot_XP_016435402.1_31365 or lcl_NW_015903090.1_prot_XP_016453088.1_47233 or lcl_NW_015914646.1_prot_XP_016464606.1_57632)) or ((lcl_NW_015874192.1_prot_XP_016435402.1_31365 or lcl_NW_015903090.1_prot_XP_016453088.1_47233 or lcl_NW_015914646.1_prot_XP_016464606.1_57632) and (lcl_NW_015825970.1_prot_XP_016502515.1_16148 or lcl_NW_015909089.1_prot_XP_016459341.1_52879)). KEGG R00200.
- Adenosine 5-triphosphate + H+, proton + D-Fructose 6-phosphate -> Adenosine 5-diphosphate + Fructose 1,6-bisphosphate in the chloroplast. ATP:D-fructose-6-phosphate 1-phosphotransferase (EC 2.7.1.11), encoded by LOC107776410 or LOC107800470 or LOC107810931 or lcl_NW_015932684.1_prot_XP_016479126.1_70704.
- Adenosine 5-triphosphate + 3-Phosphoglycerate <-> Adenosine 5-diphosphate + 3-Phospho-D-glyceroyl phosphate in the chloroplast. ATP:3-phospho-D-glycerate 1-phosphotransferase (EC 2.7.2.3), encoded by LOC107798205 or LOC107813429 or lcl_NW_015806048.1_prot_XP_016494189.1_8626 or lcl_NW_015820216.1_prot_XP_016500306.1_14147 or lcl_NW_015910306.1_prot_XP_016460362.1_53791 or lcl_NW_015915012.1_prot_XP_016464923.1_57919 or lcl_NW_015929347.1_prot_XP_016476661.1_68469 or lcl_NW_015929347.1_prot_XP_016476662.1_68468 or lcl_NW_015952925.1_prot_XP_016492345.1_82566.
- NAD+ + Orthophosphate + Glyceraldehyde 3-phosphate <-> NADH + H+, proton + 3-Phospho-D-glyceroyl phosphate in the chloroplast. D-glyceraldehyde-3-phosphate:NAD+ oxidoreductase (phosphorylating) (EC 1.2.1.12, 1.2.1.59), encoded by LOC107827613 or lcl_NW_015848019.1_prot_XP_016510273.1_23128.
- Fructose 1,6-bisphosphate <-> 4 H+, proton + Dihydroxyacetone phosphate + Glyceraldehyde 3-phosphate in the chloroplast. D-fructose-1,6-bisphosphate D-glyceraldehyde-3-phosphate-lyase (glycerone-phosphate-forming) (EC 4.1.2.13), encoded by LOC107759369 or LOC107771489 or LOC107791431 or LOC107797422 or LOC107807065 or LOC107823486 or LOC107824494 or LOC107829473 or lcl_NW_015800256.1_prot_XP_016468980.1_6120 or lcl_NW_015834458.1_prot_XP_016505617.1_18939 or lcl_NW_015837797.1_prot_XP_016506759.1_19955 or lcl_NW_015853993.1_prot_XP_016512409.1_25056 or lcl_NW_015866573.1_prot_XP_016432784.1_28995 or lcl_NW_015891546.1_prot_XP_016446340.1_41214 or lcl_NW_015910891.1_prot_XP_016460945.1_54317 or lcl_NW_015928153.1_prot_XP_016475807.1_67704 or lcl_NW_015943878.1_prot_XP_016486839.1_77636.
- Glyceraldehyde 3-phosphate <-> Dihydroxyacetone phosphate in the chloroplast. D-glyceraldehyde-3-phosphate aldose-ketose-isomerase (EC 5.3.1.1), encoded by LOC107760622 or LOC107769721 or LOC107806500 or lcl_NW_015885035.1_prot_XP_016439038.1_34636 or lcl_NW_015942802.1_prot_XP_016486151.1_77016.

Genes: LOC107781796, LOC107832416, lcl_NW_015863651.1_prot_XP_016515746.1_28060, lcl_NW_015907946.1_prot_XP_016458052.1_51719, LOC107776410, LOC107800470, LOC107810931, lcl_NW_015932684.1_prot_XP_016479126.1_70704, LOC107760622, LOC107769721, LOC107806500, lcl_NW_015885035.1_prot_XP_016439038.1_34636, lcl_NW_015942802.1_prot_XP_016486151.1_77016, LOC107827613, lcl_NW_015848019.1_prot_XP_016510273.1_23128, LOC107759369, LOC107771489, LOC107791431, LOC107797422, LOC107807065, LOC107823486, LOC107824494, LOC107829473, lcl_NW_015800256.1_prot_XP_016468980.1_6120, lcl_NW_015834458.1_prot_XP_016505617.1_18939, lcl_NW_015837797.1_prot_XP_016506759.1_19955, lcl_NW_015853993.1_prot_XP_016512409.1_25056, lcl_NW_015866573.1_prot_XP_016432784.1_28995, lcl_NW_015891546.1_prot_XP_016446340.1_41214, lcl_NW_015910891.1_prot_XP_016460945.1_54317, lcl_NW_015928153.1_prot_XP_016475807.1_67704, lcl_NW_015943878.1_prot_XP_016486839.1_77636, LOC107798205, LOC107813429, lcl_NW_015806048.1_prot_XP_016494189.1_8626, lcl_NW_015820216.1_prot_XP_016500306.1_14147, lcl_NW_015910306.1_prot_XP_016460362.1_53791, lcl_NW_015915012.1_prot_XP_016464923.1_57919, lcl_NW_015929347.1_prot_XP_016476661.1_68469, lcl_NW_015929347.1_prot_XP_016476662.1_68468, lcl_NW_015952925.1_prot_XP_016492345.1_82566, lcl_NW_015832606.1_prot_XP_016504964.1_18350, lcl_NW_015909863.1_prot_XP_016459971.1_53441, lcl_NW_015874192.1_prot_XP_016435402.1_31365, lcl_NW_015903090.1_prot_XP_016453088.1_47233, lcl_NW_015914646.1_prot_XP_016464606.1_57632, lcl_NW_015825970.1_prot_XP_016502515.1_16148, lcl_NW_015909089.1_prot_XP_016459341.1_52879